Nucleotide interconversion in Moraxella catarrhalis BC7
Subsystem of AGORA2 Moraxella catarrhalis BC7, a genome-scale metabolic model of Moraxella catarrhalis BC7, version 2.01. It holds 58 reactions and 38 genes.
Reactions are grouped by the subsystem they have in other AGORA2 strains.

- AMP + ATP ⇌ 2 ADP in the cytoplasm. Adenylate Kinase (EC 2.7.4.3), encoded by 857575.3.1902_17.peg. Rhea 12976; KEGG R00127; MetaNetX MNXR95450.
- AMP + triphosphate(5-) ⇌ ADP + Diphosphate in the cytoplasm. adenylate kinase (Inorganic triphosphate) (EC 2.7.4.3), encoded by E9S_RS08460 or WP_036336114.1. MetaNetX MNXR480.
- AMP + GTP ⇌ ADP + GDP in the cytoplasm. Adentylate Kinase (GTP) (EC 2.7.4.10, 2.7.4.4), encoded by 857575.3.1902_17.peg. MetaNetX MNXR95452.
- ADPribose + H2O → AMP + 2 H+ + alpha-D-Ribose 5-phosphate in the cytoplasm. ADPribose Diphosphatase (EC 3.6.1.13), encoded by E9S_RS07890. MetaNetX MNXR95480.
- L-aspartate + GTP + IMP → N6-(1,2-Dicarboxyethyl)-AMP + GDP + 2 H+ + phosphate in the cytoplasm. Adenylosuccinate Synthase (EC 6.3.4.4), encoded by 857575.3.1182.peg. Rhea 15756; KEGG R01135; MetaNetX MNXR95495.
- P(1),P(4)-bis(5-adenosyl) tetraphosphate(4-) + H2O → 2 ADP + 2 H+ in the cytoplasm. Ap4A hydrolase (EC 3.6.1.41), encoded by E9S_RS04195. MetaNetX MNXR734.
- H2O + adenosine 3,5-bismonophosphate(4-) → AMP + phosphate in the cytoplasm. 3, 5-Bisphosphate Nucleotidase (EC 3.1.3.7, 3.1.3.97), no gene assigned. Rhea 10043; KEGG R00188; MetaNetX MNXR96321.
- 3,5-Cyclic nucleotide + H2O ⇌ Nucleoside 5-phosphate in the cytoplasm. 3,5-Cyclic-nucleotide 5-nucleotidohydrolase, encoded by WP_003669356.1 or E9S_RS03095.
- ATP + CMP ⇌ ADP + CDP in the cytoplasm. Cytidylate Kinase (CMP) (EC 2.7.4.14, 2.7.4.25), encoded by WP_003669730.1 or E9S_RS04945. Rhea 11603; KEGG R00512; MetaNetX MNXR97047.
- AMP + CTP ⇌ ADP + CDP in the cytoplasm. adenylate kinase (CTP), encoded by 857575.3.1902_17.peg.
- ATP + CDP ⇌ ADP + CTP in the cytoplasm. Nucleoside-Diphosphate Kinase (ATP:CDP) (EC 2.7.4.6), encoded by E9S_RS05120 or ndk. Rhea 25240; KEGG R00570; MetaNetX MNXR101936.
- CTP + H2O + H+ → Ammonium + UTP in the cytoplasm. dCTP deaminase (EC 3.5.4.13), encoded by E9S_RS08375 or dcd. MetaNetX MNXR82167.
- ATP + Ammonium + UTP → ADP + CTP + 2 H+ + phosphate in the cytoplasm. CTP Synthase (NH3) (EC 6.3.4.2), encoded by E9S_RS06750 or E9S_RS06795 or WP_003657551.1. Rhea 16600; KEGG R00571; MetaNetX MNXR96944.
- ATP + UDP ⇌ ADP + UTP in the cytoplasm. Nucleoside-Diphosphate Kinase (ATP:UDP) (EC 2.7.4.6), encoded by 857575.3.1157_16.peg. Rhea 25101; KEGG R00156; MetaNetX MNXR101935.
- AMP + UTP ⇌ ADP + UDP in the cytoplasm. Uridine triphosphate:AMP phosphotransferase (EC 2.7.4.10), encoded by 857575.3.1902_17.peg. MetaNetX MNXR73615.
- CDP + Reduced thioredoxin → dCDP + H2O + Oxidized thioredoxin in the cytoplasm. Ribonucleoside-Diphosphate Reductase (CDP) (EC 1.17.4.1), encoded by E9S_RS05045. KEGG R02024; MetaNetX MNXR104064.
- AMP + dCTP ⇌ ADP + dCDP in the cytoplasm. adenylate kinase (dCTP), encoded by 857575.3.1902_17.peg.
- ATP + dCMP ⇌ ADP + dCDP in the cytoplasm. Cytidylate Kinase (dCMP) (EC 2.7.4.13, 2.7.4.14, 2.7.4.25), encoded by WP_003669730.1 or E9S_RS04945. Rhea 25097; KEGG R01665; MetaNetX MNXR97053.
- ATP + dCDP ⇌ ADP + dCTP in the cytoplasm. Nucleoside-Diphosphate Kinase (ATP:dCDP) (EC 2.7.4.6), encoded by E9S_RS05120 or ndk. Rhea 27681; KEGG R02326; MetaNetX MNXR101939.
- dCTP + H2O + H+ → dUTP + Ammonium in the cytoplasm. dCTP deaminase (EC 3.5.4.13), encoded by E9S_RS08375 or dcd. Rhea 22683; KEGG R02325; MetaNetX MNXR97201.
- AMP + dUTP ⇌ ADP + dUDP in the cytoplasm. adenylate kinase (dUTP), encoded by 857575.3.1902_17.peg.
- ATP + dUDP ⇌ ADP + dUTP in the cytoplasm. Nucleoside-Diphosphate Kinase (ATP:dUDP) (EC 2.7.4.6), encoded by E9S_RS05120 or ndk. Rhea 28585; KEGG R02331; MetaNetX MNXR101938.
- ATP + dUMP ⇌ ADP + dUDP in the cytoplasm. ATP:dUMP Phosphotransferase (EC 3.2.1.18), encoded by gmk or E9S_RS03170 or tmk. MetaNetX MNXR70065.
- ATP + dGMP ⇌ ADP + dGDP in the cytoplasm. Deoxyguanylate Kinase (dGMP:ATP) (EC 2.7.4.12, 2.7.4.13, 2.7.4.8), encoded by gmk or E9S_RS03170 or WP_050812405.1 or gmk or E9S_RS03170. Rhea 12700; KEGG R02090; MetaNetX MNXR97320.
- AMP + dGTP ⇌ ADP + dGDP in the cytoplasm. adenylate kinase (dGTP), encoded by 857575.3.1902_17.peg.
- ATP + dGDP ⇌ ADP + dGTP in the cytoplasm. Nucleoside-Diphosphate Kinase (ATP:dGDP) (EC 2.7.4.6), encoded by E9S_RS05120 or ndk. Rhea 27693; KEGG R01857; MetaNetX MNXR96118.
- H2O + IMP + NAD+ → H+ + NADH + Xanthosine 5-phosphate in the cytoplasm. IMP Dehydrogenase (EC 1.1.1.205), encoded by 857575.3.361_19.peg. Rhea 11711; KEGG R01130; MetaNetX MNXR100830.
- ATP + L-glutamine + H2O + Xanthosine 5-phosphate → AMP + L-glutamate + GMP + 2 H+ + Diphosphate in the cytoplasm. GMP Synthase (EC 6.3.5.2), encoded by 857575.3.586_17.peg. Rhea 11683; KEGG R01231; MetaNetX MNXR100384.
- ATP + GMP ⇌ ADP + GDP in the cytoplasm. Guanylate Kinase (GMP:ATP) (EC 2.7.4.8), encoded by gmk or E9S_RS03170 or E9S_RS03170 or gmk. Rhea 20783; KEGG R00332; MetaNetX MNXR100144.
- dATP + GMP ⇌ dADP + GDP in the cytoplasm. guanylate kinase (GMPdATP) (EC 2.7.4.8), encoded by E9S_RS03170 or gmk. MetaNetX MNXR69139.
- AMP + dATP ⇌ ADP + dADP in the cytoplasm. adenylate kinase (dATP), encoded by 857575.3.1902_17.peg.
- ATP + dADP ⇌ ADP + dATP in the cytoplasm. Nucleoside-Diphosphate Kinase (ATP:dADP) (EC 2.7.4.6), encoded by E9S_RS05120 or ndk. Rhea 27677; KEGG R01137; MetaNetX MNXR101940.
- ATP + dAMP(2-) ⇌ ADP + dADP in the cytoplasm. ATP:AMP Phosphotransferase Ec:2.7.4.11, encoded by WP_036336114.1 or E9S_RS08460. MetaNetX MNXR68634.
- GMP + H2O → Guanosine + phosphate in the cytoplasm. 5-Nucleotidase (GMP) (EC 3.1.3.5), encoded by E9S_RS03340 or DQN50_RS01505. Rhea 27717; KEGG R01227; MetaNetX MNXR100381.
- Guanosine + H2O + H+ ⇌ Ammonium + xanthosine in the cytoplasm. Guanosine Aminohydrolase (EC 3.5.4.15), encoded by E9S_RS06200. KEGG R02145; MetaNetX MNXR105466.
- H2O + Xanthosine 5-phosphate → phosphate + xanthosine in the cytoplasm. 5-Nucleotidase (XMP) (EC 3.1.3.5), encoded by E9S_RS03340 or DQN50_RS01505. Rhea 28533; KEGG R02719; MetaNetX MNXR102029.
- H2O + Inosine → Hypoxanthine + D-ribose in the cytoplasm. Inosine hydrolase (EC 3.2.2.8), encoded by WP_003669996.1. MetaNetX MNXR69281.
- ATP + GDP ⇌ ADP + GTP in the cytoplasm. Nucleoside-Diphosphate Kinase (ATP:GDP) (EC 2.7.4.6), encoded by E9S_RS05120 or ndk. Rhea 27689; KEGG R00330; MetaNetX MNXR96119.
- ATP + dIDP ⇌ ADP + dITP(4-) in the cytoplasm. Nucleoside-Diphosphate Kinase (ATP:DIDP) (EC 2.7.4.6), encoded by ndk. Rhea 30942; KEGG R03530; MetaNetX MNXR101934.
- ATP + Nucleoside phosphate ⇌ ADP + Nucleoside diphosphate in the cytoplasm. ATP:nucleoside-phosphate phosphotransferase, encoded by E9S_RS03170 or gmk.
- dAMP(2-) + H2O → 2-deoxyadenosine + phosphate in the cytoplasm. 5-Nucleotidase (dAMP) (EC 3.1.3.5, 3.1.3.89), encoded by E9S_RS03340 or DQN50_RS01505. Rhea 29374; KEGG R02088; MetaNetX MNXR102036.
- AMP + H2O → Adenosine + phosphate in the cytoplasm. 5-Nucleotidase (AMP) (EC 3.1.3.5), encoded by E9S_RS03340 or DQN50_RS01505. Rhea 29378; KEGG R00183; MetaNetX MNXR102037.
- Adenosine + ATP → ADP + AMP + H+ in the cytoplasm. Adenosine Kinase (EC 2.7.1.20, 2.7.1.74), encoded by WP_003665504.1 or WP_003670030.1 or E9S_RS06295. Rhea 20827; KEGG R00185; MetaNetX MNXR95456.
- dGMP + H2O → Deoxyguanosine + phosphate in the cytoplasm. 5-Nucleotidase (dGMP) (EC 3.1.3.5, 3.1.3.89), encoded by E9S_RS03340 or DQN50_RS01505. Rhea 29382; KEGG R01968; MetaNetX MNXR102038.
- 3,5-cyclic AMP(1-) + H2O → AMP + H+ in the cytoplasm. 3, 5-Cyclic-Nucleotide Phosphodiesterase (EC 3.1.4.17, 3.1.4.53), encoded by WP_003669356.1 or E9S_RS03095. Rhea 25280; KEGG R00191; MetaNetX MNXR95886.
- 3,5-cyclic GMP(1-) + H2O → GMP + H+ in the cytoplasm. 3, 5-Cyclic-Nucleotide Phosphodiesterase (EC 3.1.4.17, 3.1.4.35), encoded by WP_003669356.1 or E9S_RS03095. Rhea 16960; KEGG R01234; MetaNetX MNXR100078.
- H2O + Guanosine 3,5-bis(diphosphate) → GDP + Diphosphate in the cytoplasm. guanosine-3,5-bis(diphosphate) 3-diphosphatase (EC 3.1.7.2), encoded by E9S_RS03180 or DQN50_RS01670. MetaNetX MNXR69771.
- ADP + Reduced thioredoxin → dADP + H2O + Oxidized thioredoxin in the cytoplasm. Ribonucleoside-Diphosphate Reductase (ADP) (EC 1.17.4.1), encoded by E9S_RS05045. KEGG R02017; MetaNetX MNXR104060.
- GDP + Reduced thioredoxin → dGDP + H2O + Oxidized thioredoxin in the cytoplasm. Ribonucleoside-Diphosphate Reductase (GDP) (EC 1.17.4.1), encoded by E9S_RS05045. KEGG R02019; MetaNetX MNXR104062.
- Reduced thioredoxin + UDP → dUDP + H2O + Oxidized thioredoxin in the cytoplasm. Ribonucleoside-Diphosphate Reductase (UDP) (EC 1.17.4.1), encoded by E9S_RS05045. KEGG R02018; MetaNetX MNXR104066.
- ATP + H+ + sulfate → 5-adenylyl sulfate(2-) + Diphosphate in the cytoplasm. Sulfate Adenylyltransferase (EC 2.7.7.4), encoded by 857575.3.1432_9.peg or 857575.3.1433_10.peg. KEGG R00529; MetaNetX MNXR104240.
- dUMP + 5,10-Methylenetetrahydrofolate → 7,8-Dihydrofolate + dTMP in the cytoplasm. Thymidylate Synthase (EC 2.1.1.45), encoded by 857575.3.1250_20.peg. KEGG R02101; MetaNetX MNXR104889.
- ATP + dTMP → ADP + dTDP in the cytoplasm. DTMP Kinase (EC 2.7.4.12, 2.7.4.13, 2.7.4.9), encoded by E9S_RS08550 or WP_050812405.1 or tmk. Rhea 13520; KEGG R02094; MetaNetX MNXR97804.
- AMP + dTTP ⇌ ADP + dTDP in the cytoplasm. adenylate kinase (dTTP), encoded by 857575.3.1902_17.peg.
- ATP + dTDP ⇌ ADP + dTTP in the cytoplasm. Nucleoside-Diphosphate Kinase (ATP:dTDP) (EC 2.7.4.6), encoded by E9S_RS05120 or ndk. Rhea 27685; KEGG R02093; MetaNetX MNXR101937.
- ATP + UMP ⇌ ADP + UDP in the cytoplasm. UMP Kinase (EC 2.7.4.14, 2.7.4.22, 2.7.4.4), encoded by WP_036336114.1 or E9S_RS08460 or gmk or E9S_RS03170. KEGG R00158; MetaNetX MNXR105118.
- Cytidine + ITP(3-) → CMP + H+ + IDP(3-) in the cytoplasm. ITPcytidine 5-phosphotransferase (EC 2.7.4.14), encoded by E9S_RS04945 or WP_003669730.1. MetaNetX MNXR73711.
- ATP + IDP(3-) ⇌ ADP + ITP(3-) in the cytoplasm. Nucleoside-Diphosphate Kinase (ATP:IDP) (EC 2.7.4.6), encoded by E9S_RS05120 or ndk. Rhea 30350; KEGG R00722; MetaNetX MNXR101941.

Genes: 857575.3.1902_17.peg, E9S_RS08460, WP_036336114.1, WP_003665504.1, WP_003670030.1, E9S_RS06295, E9S_RS07890, 857575.3.1182.peg, E9S_RS04195, WP_003669356.1, E9S_RS03095, E9S_RS06750, E9S_RS06795, WP_003657551.1, E9S_RS04945, WP_003669730.1, E9S_RS08375, dcd, gmk, E9S_RS03170, WP_050812405.1, E9S_RS08550, tmk, 857575.3.586_17.peg, 857575.3.361_19.peg, WP_003669996.1, E9S_RS05120, ndk, 857575.3.1157_16.peg, E9S_RS03340, DQN50_RS01505, E9S_RS03180, DQN50_RS01670, E9S_RS05045, 857575.3.1432_9.peg, 857575.3.1433_10.peg, 857575.3.1250_20.peg, E9S_RS06200